De Novo Triacylglycerol Biosynthesis TG(22:5(4Z,7Z,10Z,13Z,16Z)/22:4(7Z,10Z,13Z,16Z)/18:4(6Z,9Z,12Z,15Z)) (SMP0025571, PW026446)

Organism: Homo sapiens
Category: Metabolite Pathway / Metabolic

Summary
A triglyceride (TG, triacylglycerol, TAG, or triacylglyceride) is an ester derived from glycerol and three fatty acids. Triglycerides are the main constituents of body fat in humans and other animals, as well as vegetable fat. They are also present in the blood to enable the bidirectional transference of adipose fat and blood glucose from the liver, and are a major component of human skin oils. (Wikipedia) De novo biosynthesis of triglycerides is also known as the phosphatidic acid pathway, and it is mainly associated with the liver and adipose tissue. All membrane-localized enzymes are coloured dark green in the image. First, dihydroxyacetone phosphate (or glycerone phosphate) from glycolysis is used by the cytosolic enzyme glycerol-3-phosphate dehydrogenase [NAD(+)] to synthesize sn-glycerol 3-phosphate. Second, the mitochondrial outer membrane enzyme glycerol-3-phosphate acyltransferase esterifies an acyl-group to the sn-1 position of sn-glycerol 3-phosphate to form 1-acyl-sn-glycerol 3-phosphate (lysophosphatidic acid or LPA). The next three steps are localized to the endoplasmic reticulum membrane. The enzyme 1-acyl-sn-glycerol-3-phosphate acyltransferase converts LPA into phosphatidic acid (1,2-diacyl-sn-glycerol 3-phosphate) by esterifying an acyl-group to the sn-2 position of the glycerol backbone. Next, magnesium-dependent phosphatidate phosphatase catalyzes the conversion of phosphatidic acid into diacylglycerol. Last, the enzyme diacylglycerol O-acyltransferase synthesizes triacylglycerol from diacylglycerol and a fatty acyl-CoA.

Proteins
Glycerol-3-phosphate acyltransferase 1, mitochondrial (GPAM, Q9HCL2); Glycerol-3-phosphate dehydrogenase [NAD(+)], cytoplasmic (GPD1, P21695); 1-acyl-sn-glycerol-3-phosphate acyltransferase alpha (AGPAT1, Q99943); Diacylglycerol O-acyltransferase 1 (DGAT1, O75907); Phosphatidate phosphatase LPIN1 (LPIN1, Q14693)

Metabolites
Adrenoyl-CoA; Coenzyme A; DG(22:5(4Z,7Z,10Z,13Z,16Z)/22:4(7Z,10Z,13Z,16Z)/0:0); Dihydroxyacetone phosphate; Glycerol 3-phosphate; Hydrogen Ion; LPA(22:5(4Z,7Z,10Z,13Z,16Z)/0:0); NAD; NADH; Osbondoyl-CoA; PA(22:5(4Z,7Z,10Z,13Z,16Z)/22:4(7Z,10Z,13Z,16Z)); Phosphate; Stearidonoyl-CoA; TG(22:5(4Z,7Z,10Z,13Z,16Z)/22:4(7Z,10Z,13Z,16Z)/18:4(6Z,9Z,12Z,15Z)); Water

Reactions and transport
1. NADH + Dihydroxyacetone phosphate + Hydrogen Ion => NAD + Glycerol 3-phosphate; catalyst: Glycerol-3-phosphate dehydrogenase [NAD(+)], cytoplasmic (GPD1)
2. Osbondoyl-CoA + Glycerol 3-phosphate => Coenzyme A + LPA(22:5(4Z,7Z,10Z,13Z,16Z)/0:0); catalyst: Glycerol-3-phosphate acyltransferase 1, mitochondrial (GPAM)
3. LPA(22:5(4Z,7Z,10Z,13Z,16Z)/0:0) + Adrenoyl-CoA => Coenzyme A + PA(22:5(4Z,7Z,10Z,13Z,16Z)/22:4(7Z,10Z,13Z,16Z)); catalyst: 1-acyl-sn-glycerol-3-phosphate acyltransferase alpha (AGPAT1)
4. PA(22:5(4Z,7Z,10Z,13Z,16Z)/22:4(7Z,10Z,13Z,16Z)) + Water => Phosphate + DG(22:5(4Z,7Z,10Z,13Z,16Z)/22:4(7Z,10Z,13Z,16Z)/0:0); catalyst: Phosphatidate phosphatase LPIN1 (LPIN1)
5. Stearidonoyl-CoA + DG(22:5(4Z,7Z,10Z,13Z,16Z)/22:4(7Z,10Z,13Z,16Z)/0:0) => Coenzyme A + TG(22:5(4Z,7Z,10Z,13Z,16Z)/22:4(7Z,10Z,13Z,16Z)/18:4(6Z,9Z,12Z,15Z)); catalyst: Diacylglycerol O-acyltransferase 1 (DGAT1)

Linked pathways
Glycolysis via Dihydroxyacetone phosphate

References
PMID 18238778, PMID 21873652, PMID 16214399, PMID 8944226, PMID 24549054, PMID 7772607, PMID 14702039, PMID 17974005